Pathway: Alanine, aspartate and glutamate metabolism - Pseudonocardia sp. EC080610-09
KEGG pathway pseq00250
Organism: Pseudonocardia sp. EC080610-09 (Prokaryotes > Bacteria > Actinomycetota > Pseudonocardia)
Genes are placed on KEGG's reference pathway by orthology. The organism may not use every step.
Class: Metabolism > Amino acid metabolism

## GABA (gamma-Aminobutyrate) shunt (module M00027, partly present)
1. L-Glutamate => 4-Aminobutanoate. Reaction R00261. No gene is listed for this step.
2. 4-Aminobutanoate <=> Succinate semialdehyde. 4-Aminobutanoate + 2-Oxoglutarate <=> Succinate semialdehyde + L-Glutamate (R01648, EC 2.6.1.19). Catalysed by 4-aminobutyrate aminotransferase: AD006_01010.
3. Succinate semialdehyde => Succinate. Succinate semialdehyde + NAD+ + H2O <=> Succinate + NADH + H+ (R00713, EC 1.2.1.16). Catalysed by succinate-semialdehyde dehydrogenase / glutarate-semialdehyde dehydrogenase: AD006_25095, AD006_17735, AD006_18495. Alternatively: Succinate semialdehyde + NADP+ + H2O <=> Succinate + NADPH + H+ (R00714, EC 1.2.1.16, 1.2.1.79). Catalysed by succinate-semialdehyde dehydrogenase / glutarate-semialdehyde dehydrogenase: AD006_25095, AD006_17735, AD006_18495.

## Further reactions
* L-Glutamate <=> Ammonia + 2-Oxoglutarate. L-Glutamate + NAD+ + H2O <=> 2-Oxoglutarate + Ammonia + NADH + H+ (R00243, EC 1.4.1.2, 1.4.1.3). Catalysed by glutamate dehydrogenase (NAD(P)+): AD006_14410; glutamate dehydrogenase: AD006_26585.
* L-Glutamate <=> Ammonia + 2-Oxoglutarate. L-Glutamate + NADP+ + H2O <=> 2-Oxoglutarate + Ammonia + NADPH + H+ (R00248, EC 1.4.1.13, 1.4.1.3, 1.4.1.4). Catalysed by glutamate dehydrogenase (NAD(P)+): AD006_14410; glutamate dehydrogenase (NADP+): AD006_29530; glutamate synthase (NADPH) large chain: AD006_12405, AD006_13050; glutamate synthase (NADPH) small chain: gltD (AD006_13045).
* L-Glutamine + 2-Oxoglutarate => L-Glutamate. 2 L-Glutamate + NADP+ <=> L-Glutamine + 2-Oxoglutarate + NADPH + H+ (R00114, EC 1.4.1.13). Catalysed by glutamate synthase (NADPH) large chain: AD006_12405, AD006_13050; glutamate synthase (NADPH) small chain: gltD.
* L-Glutamate => L-Glutamine. ATP + L-Glutamate + Ammonia <=> ADP + Orthophosphate + L-Glutamine (R00253, EC 6.3.1.2). Catalysed by glutamine synthetase: AD006_23415, AD006_23465.
* L-Glutamine => Ammonia + L-Glutamate. L-Glutamine + H2O <=> L-Glutamate + Ammonia (R00256, EC 3.5.1.2, 6.3.5.5). Catalysed by glutaminase: AD006_18880, AD006_18885; carbamoyl-phosphate synthase large subunit: carB (AD006_16825); phosphoribosylformylglycinamidine synthase subunit PurQ / glutaminase: AD006_03465.
* L-Glutamine => Carbamoyl phosphate. 2 ATP + L-Glutamine + HCO3- + H2O <=> 2 ADP + Orthophosphate + L-Glutamate + Carbamoyl phosphate (R00575, EC 6.3.5.5). Catalysed by carbamoyl-phosphate synthase large subunit: carB.
* L-Glutamine => D-Glucosamine 6-phosphate. L-Glutamine + D-Fructose 6-phosphate <=> L-Glutamate + D-Glucosamine 6-phosphate (R00768, EC 2.6.1.16). Catalysed by glutamine---fructose-6-phosphate transaminase (isomerizing): AD006_24585, AD006_18600, AD006_09655.
* L-Glutamine => 5-Phosphoribosylamine. 5-Phosphoribosylamine + Diphosphate + L-Glutamate <=> L-Glutamine + 5-Phospho-alpha-D-ribose 1-diphosphate + H2O (R01072, EC 2.4.2.14). Catalysed by amidophosphoribosyltransferase: AD006_03450.
* (S)-1-Pyrroline-5-carboxylate <=> L-Glutamate. (S)-1-Pyrroline-5-carboxylate + NAD+ + 2 H2O <=> L-Glutamate + NADH + H+ (R00707, EC 1.2.1.88). Catalysed by RHH-type transcriptional regulator, proline utilization regulon repressor / proline dehydrogenase / delta 1-pyrroline-5-carboxylate dehydrogenase: AD006_20670.
* (S)-1-Pyrroline-5-carboxylate <=> L-Glutamate. (S)-1-Pyrroline-5-carboxylate + NADP+ + 2 H2O <=> L-Glutamate + NADPH + H+ (R00708, EC 1.2.1.88). Catalysed by RHH-type transcriptional regulator, proline utilization regulon repressor / proline dehydrogenase / delta 1-pyrroline-5-carboxylate dehydrogenase: AD006_20670.
* Pyruvate => L-Alanine. L-Alanine + NAD+ + H2O <=> Pyruvate + Ammonia + NADH + H+ (R00396, EC 1.4.1.1). Catalysed by alanine dehydrogenase: AD006_10370.
* L-Alanine => Pyruvate. L-Alanine + Glyoxylate <=> Pyruvate + Glycine (R00369, EC 2.6.1.44). Catalysed by alanine-glyoxylate transaminase / serine-glyoxylate transaminase / serine-pyruvate transaminase: AD006_27135, AD006_14580.
* L-Aspartate => Oxaloacetate. L-Aspartate + H2O + Oxygen <=> Oxaloacetate + Ammonia + Hydrogen peroxide (R00357, EC 1.4.3.16). Catalysed by L-aspartate oxidase: AD006_23055.
* L-Aspartate => Fumarate. L-Aspartate <=> Fumarate + Ammonia (R00490, EC 4.3.1.1). Catalysed by aspartate ammonia-lyase: aspA (AD006_28600).
* L-Aspartate <=> L-Asparagine. ATP + L-Aspartate + L-Glutamine + H2O <=> AMP + Diphosphate + L-Asparagine + L-Glutamate (R00578, EC 6.3.5.4). Catalysed by asparagine synthase (glutamine-hydrolysing): AD006_19865, AD006_27270, AD006_14970.
* L-Aspartate => N6-(1,2-Dicarboxyethyl)-AMP. GTP + IMP + L-Aspartate <=> GDP + Orthophosphate + N6-(1,2-Dicarboxyethyl)-AMP (R01135, EC 6.3.4.4). Catalysed by adenylosuccinate synthase: AD006_06430.
* N6-(1,2-Dicarboxyethyl)-AMP => Fumarate. N6-(1,2-Dicarboxyethyl)-AMP <=> Fumarate + AMP (R01083, EC 4.3.2.2). Catalysed by adenylosuccinate lyase: AD006_03540.
* L-Aspartate => N-Carbamoyl-L-aspartate. Carbamoyl phosphate + L-Aspartate <=> Orthophosphate + N-Carbamoyl-L-aspartate (R01397, EC 2.1.3.2). Catalysed by aspartate carbamoyltransferase catalytic subunit: AD006_16810.
* L-Aspartate => N-(L-Arginino)succinate. ATP + L-Citrulline + L-Aspartate <=> AMP + Diphosphate + N-(L-Arginino)succinate (R01954, EC 6.3.4.5). Catalysed by argininosuccinate synthase: AD006_09665.
* N-(L-Arginino)succinate => Fumarate. N-(L-Arginino)succinate <=> Fumarate + L-Arginine (R01086, EC 4.3.2.1). Catalysed by argininosuccinate lyase: AD006_21485.
